Cardiolipin Biosynthesis CL(8:0/10:0/a-21:0/25:0) (SMP0306484)

Organism: Mus musculus
Category: Metabolite Pathway / Metabolic

Description:
Cardiolipin (CL) is an important component of the inner mitochondrial membrane where it constitutes about 20% of the total lipid composition. It is essential for the optimal function of numerous enzymes that are involved in mitochondrial energy metabolism (Wikipedia). Cardiolipin biosynthesis occurs mainly in the mitochondria, but there also exists an alternative synthesis route for CDP-diacylglycerol that takes place in the endoplasmic reticulum. This second route may supplement this pathway. All membrane-localized enzymes are coloured dark green in the image. First, dihydroxyacetone phosphate (or glycerone phosphate) from glycolysis is used by the cytosolic enzyme glycerol-3-phosphate dehydrogenase [NAD(+)] to synthesize sn-glycerol 3-phosphate. Second, the mitochondrial outer membrane enzyme glycerol-3-phosphate acyltransferase esterifies an acyl-group to the sn-1 position of sn-glycerol 3-phosphate to form 1-acyl-sn-glycerol 3-phosphate (lysophosphatidic acid or LPA). Third, the enzyme 1-acyl-sn-glycerol-3-phosphate acyltransferase converts LPA into phosphatidic acid (PA or 1,2-diacyl-sn-glycerol 3-phosphate) by esterifying an acyl-group to the sn-2 position of the glycerol backbone. PA is then transferred to the inner mitochondrial membrane to continue cardiolipin synthesis. Fourth, magnesium-dependent phosphatidate cytidylyltransferase catalyzes the conversion of PA into CDP-diacylglycerol. Fifth, CDP-diacylglycerol--glycerol-3-phosphate 3-phosphatidyltransferase synthesizes phosphatidylglycerophosphate (PGP). Sixth, phosphatidylglycerophosphatase and protein-tyrosine phosphatase dephosphorylates PGP to form phosphatidylglycerol (PG). Last, cardiolipin synthase catalyzes the synthesis of cardiolipin by transferring a phosphatidyl group from a second CDP-diacylglycerol to PG. It requires a divalent metal cation cofactor.

References:
PMID 3027100, PMID 3755721, PMID 3015943, PMID 1721057, PMID 16682971, PMID 16141072